One subsystem of Model Exported from COBRA Toolbox (emilpaulitz/PCM), a genome-scale metabolic model of an organism or community that the file does not name: 12 reactions and 4 genes.

1. pyruvate:pyruvate acetaldehydetransferase (decarboxylating);, EC 2.2.1.6
   2 Pyruvate + H+, proton => 2-Acetolactate + CO2, carbon dioxide  (chloroplast)
   Genes: ATBla_1_3G44340

2. 2,3-Dihydroxy-3-methylbutanoate:NADP+ oxidoreductase (isomerizing), EC 1.1.1.86
   NADPH + H+, proton + 2-Acetolactate => NADP+ + (R)-2,3-dihydroxy-3-methylbutanoate  (chloroplast)
   Genes: ATBla_1_3G53920

3. 2,3-Dihydroxy-3-methylbutanoate hydro-lyase, EC 4.2.1.9
   (R)-2,3-dihydroxy-3-methylbutanoate => H2O, water + 3-Methyl-2-oxobutanoate  (chloroplast)
   Genes: ATBla_1_3G33170

4. 2,3-Dihydroxy-3-methylbutanoate hydro-lyase (reversible), EC 4.2.1.9
   H2O, water + 3-Methyl-2-oxobutanoate => (R)-2,3-dihydroxy-3-methylbutanoate  (chloroplast)
   Genes: ATBla_1_3G33170

5. 2,3-Dihydroxy-3-methylbutanoate:NADP+ oxidoreductase (isomerizing) (reversible), EC 1.1.1.86
   NADP+ + (R)-2,3-dihydroxy-3-methylbutanoate => NADPH + H+, proton + 2-Acetolactate  (chloroplast)
   Genes: ATBla_1_3G53920

6. pyruvate:pyruvate acetaldehydetransferase (decarboxylating);, EC 2.2.1.6
   2 Pyruvate + H+, proton => 2-Acetolactate + CO2, carbon dioxide  (chloroplast)
   Genes: ATBla_1_3G44340

7. (R)-2,3-dihydroxy-3-methylbutanoate:NADP+ oxidoreductase (isomerizing) (reversible), EC 1.1.1.86
   NADPH + H+, proton + 2-Acetolactate => NADP+ + (R)-2,3-dihydroxy-3-methylbutanoate  (chloroplast)
   Genes: ATBla_1_3G53920

8. (R)-2,3-dihydroxy-3-methylbutanoate:NADP+ oxidoreductase (isomerizing), EC 1.1.1.86
   NADP+ + (R)-2,3-dihydroxy-3-methylbutanoate => NADPH + H+, proton + 2-Acetolactate  (chloroplast)
   Genes: ATBla_1_3G53920

9. (R)-2,3-Dihydroxy-3-methylbutanoate hydro-lyase, EC 4.2.1.9
   (R)-2,3-dihydroxy-3-methylbutanoate => H2O, water + 3-Methyl-2-oxobutanoate  (chloroplast)
   Genes: ATBla_1_3G33170

10. (R)-2,3-Dihydroxy-3-methylbutanoate hydro-lyase (reversible), EC 4.2.1.9
   H2O, water + 3-Methyl-2-oxobutanoate => (R)-2,3-dihydroxy-3-methylbutanoate  (chloroplast)
   Genes: ATBla_1_3G33170

11. L-Valine:2-oxoglutarate aminotransferase (reversible), EC 2.6.1.42
   Glutamate + 3-Methyl-2-oxobutanoate => alpha-Ketoglutarate, 2-Oxoglutarate + L-Valine  (chloroplast)
   Genes: ATBla_1_3G45410

12. L-Valine:2-oxoglutarate aminotransferase, EC 2.6.1.42
   alpha-Ketoglutarate, 2-Oxoglutarate + L-Valine => Glutamate + 3-Methyl-2-oxobutanoate  (chloroplast)
   Genes: ATBla_1_3G45410

Subsystem: MetaCyc:L-valine biosynthesis